Glycerolipid metabolism in Finegoldia magna ATCC 29328
Subsystem of 334413.6 (emmamglass/PATHGENN), a genome-scale metabolic model of Finegoldia magna ATCC 29328. It holds 4 reactions and 10 genes.
The model file names no subsystems; reactions are grouped by the subsystem or pathway that their identifiers have in BiGG, VMH, KEGG or MetaCyc, so a group may be only a fragment of its pathway.
Gene identifiers with a prefix, such as apr:Apre_0330, appear to be sequence matches in KEGG and can belong to other species.

reaction | equation | compartment | EC | gene rule | PMID
rxn06139_c: ATP:1,2-diacylglycerol 3-phosphotransferase | 1,2-Diacyl-sn-glycerol + ATP <-> ADP + H+ + 1,2-diacyl-sn-glycerol 3-phosphate | cytosol | 2.7.1.107 | apr:Apre_0330 or ped:ING2D1G_1292 or fma:FMG_0734 or fma:FMG_1022 or vhl:BME96_02270 | -
rxn06140_c: Acyl-Coa:1-Acyl-Sn-Glycerol-3-Phosphate 2-O-Acyltransferase | 1,2-diacyl-sn-glycerol 3-phosphate + CoA + 2 H+ <-> 1-Acyl-sn-glycerol 3-phosphate + Acyl-CoA | cytosol | 2.3.1.51 | fma:FMG_0827 | -
rxn05901_c: acyl-CoA:sn-glycerol-3-phosphate 1-O-acyltransferase | Glycerol-3-phosphate + Acyl-CoA + H+ <-> 1-Acyl-sn-glycerol 3-phosphate + CoA | cytosol | 2.3.1.15 | pzu:PHZ_c1660 or fma:FMG_0850 or fma:FMG_0853 | -
rxn32139_c: D-Glyceraldehyde:Nad+ Oxidoreductase | D-Glyceraldehyde + H2O + NAD -> Glycerate + NADH + 2 H+ | cytosol | 1.2.1.3 | fma:FMG_1327 | -